One subsystem of MIT1002_MajorityRule_SEED_model (C-CoMP-STC/GEM-mit1002), a genome-scale metabolic model of Alteromonas macleodii: 22 reactions and 29 genes.
The model file names no subsystems; reactions are grouped by the subsystem or pathway that their identifiers have in BiGG, VMH, KEGG or MetaCyc, so a group may be only a fragment of its pathway.

- ATP + Oxaloacetate -> ADP + CO2 + Phosphoenolpyruvate in the cytosol_0. ATP oxaloacetate carboxy lyase transphosphorylatingphosphoenolpyruvate forming (EC 4.1.1.49), encoded by MIT1002_03972.
- ADP + Phosphoenolpyruvate + H+ -> ATP + Pyruvate in the cytosol_0. ATP pyruvate 2 O phosphotransferase (EC 2.7.1.40), encoded by MIT1002_02409.
- NAD + L-Lactate <-> NADH + Pyruvate + H+ in the cytosol_0. (S)-Lactate:NAD+ oxidoreductase (EC 1.1.1.27), encoded by MIT1002_03723 or MIT1002_03297.
- Pyruvate + TPP + H+ -> CO2 + 2-Hydroxyethyl-ThPP in the cytosol_0. pyruvate thiamin diphosphate acetaldehydetransferase decarboxylating (EC 1.2.4.1, 2.2.1.6, 4.1.1.1), encoded by MIT1002_03003 or MIT1002_03780 or MIT1002_00504 or MIT1002_00503.
- Lipoamide + 2-Hydroxyethyl-ThPP -> TPP + S-Acetyldihydrolipoamide in the cytosol_0. 2-(alpha-Hydroxyethyl)thiamine diphosphate:lipoamide (EC 1.2.4.1), encoded by MIT1002_03003.
- CoA + S-Acetyldihydrolipoamide -> Acetyl-CoA + Dihydrolipoamide in the cytosol_0. acetyl-CoA:enzyme N6-(dihydrolipoyl)lysine S-acetyltransferase (EC 2.3.1.12), encoded by MIT1002_03002.
- 2-Phospho-D-glycerate <-> H2O + Phosphoenolpyruvate in the cytosol_0. 2 phospho D glycerate hydro lyase phosphoenolpyruvate forming (EC 4.2.1.11), encoded by MIT1002_00951.
- NAD + Phosphate + Glyceraldehyde3-phosphate <-> NADH + H+ + 1,3-Bisphospho-D-glycerate in the cytosol_0. D-Glyceraldehyde-3-phosphate:NAD+ oxidoreductase(phosphorylating) (EC 1.2.1.12, 1.2.1.59), encoded by MIT1002_02401.
- ATP + 3-Phosphoglycerate <-> ADP + 1,3-Bisphospho-D-glycerate in the cytosol_0. ATP:3-phospho-D-glycerate 1-phosphotransferase (EC 2.7.2.3), encoded by MIT1002_00863.
- Glyceraldehyde3-phosphate <-> Glycerone-phosphate in the cytosol_0. D glyceraldehyde 3 phosphate aldose ketose isomerase (EC 5.3.1.1), encoded by MIT1002_01868.
- 2-Phospho-D-glycerate <-> 3-Phosphoglycerate in the cytosol_0. 2-Phospho-D-glycerate 2,3-phosphomutase (EC 5.4.2.1, 5.4.2.11, 5.4.2.12), encoded by MIT1002_00378.
- NAD + Ethanol <-> NADH + H+ + Acetaldehyde in the cytosol_0. Ethanol:NAD+ oxidoreductase (EC 1.1.1.1, 1.1.1.71), encoded by MIT1002_00636 or MIT1002_03255 or MIT1002_02315 or MIT1002_00371.
- H2O + NAD + Acetaldehyde -> NADH + Acetate + 2 H+ in the cytosol_0. Acetaldehyde:NAD+ oxidoreductase (EC 1.2.1.3, 1.2.1.5), encoded by MIT1002_03321 or MIT1002_00534.
- ATP + CoA + Acetate -> PPi + AMP + Acetyl-CoA + H+ in the cytosol_0. Acetate:CoA ligase (AMP-forming) (EC 6.2.1.1), encoded by MIT1002_03516.
- H2O + NADP + Acetaldehyde -> NADPH + Acetate + 2 H+ in the cytosol_0. Acetaldehyde:NADP+ oxidoreductase (EC 1.2.1.3, 1.2.1.4, 1.2.1.5), encoded by MIT1002_03321.
- NADP + Ethanol <-> NADPH + H+ + Acetaldehyde in the cytosol_0. Ethanol:NADP+ oxidoreductase (EC 1.1.1.2, 1.1.1.71), encoded by MIT1002_01507.
- Pyrroloquinoline-quinone + Ethanol <-> Acetaldehyde + PQQH2 in the cytosol_0. ethanol cytochrome c oxidoreductase (EC 1.1.2.8), encoded by MIT1002_03279 or MIT1002_01197.
- Glucose-1-phosphate <-> D-glucose-6-phosphate in the cytosol_0. alpha-D-Glucose 1-phosphate 1,6-phosphomutase (EC 5.4.2.2, 5.4.2.5), encoded by MIT1002_01534.
- D-glucose-6-phosphate <-> beta-D-Glucose 6-phosphate in the cytosol_0. alpha-D-Glucose 6-phosphate ketol-isomerase (EC 5.1.3.15, 5.3.1.9), encoded by MIT1002_02402 or MIT1002_03081.
- beta-D-Glucose 6-phosphate <-> D-fructose-6-phosphate in the cytosol_0. beta-D-Glucose 6-phosphate ketol-isomerase (EC 5.3.1.9), encoded by MIT1002_03081.
- ATP + beta-D-Glucose <-> ADP + H+ + beta-D-Glucose 6-phosphate in the cytosol_0. ATP beta D glucose 6 phosphotransferase (EC 2.7.1.1, 2.7.1.2), encoded by MIT1002_02404.
- D-Glucose <-> beta-D-Glucose in the cytosol_0. D glucose 1 epimerase (EC 5.1.3.3), encoded by MIT1002_00187.

Genes: MIT1002_03972, MIT1002_03003, MIT1002_02409, MIT1002_02401, MIT1002_03321, MIT1002_00534, MIT1002_03081, MIT1002_03723, MIT1002_03297, MIT1002_01868, MIT1002_03002, MIT1002_02404, MIT1002_00863, MIT1002_00378, MIT1002_00636, MIT1002_03255, MIT1002_02315, MIT1002_00371, MIT1002_02402, MIT1002_03780, MIT1002_00504, MIT1002_00503, MIT1002_00951, MIT1002_03516, MIT1002_01534, MIT1002_00187, MIT1002_01507, MIT1002_03279, MIT1002_01197

Subsystem: Glycolysis / Gluconeogenesis